AGORA2 Staphylococcus aureus subsp aureus CIGC340D: Fatty acid oxidation
Organism: Staphylococcus aureus subsp aureus CIGC340D
9 reactions and 8 genes.

- Acetyl-CoA + Butanoyl-CoA ⇌ 3-Oxohexanoyl-CoA + CoA in the cytosol. acetyl-CoA C-acyltransferase (butanoyl-CoA) (r) (EC 2.3.1.16), encoded by (DH43_RS09225 or DH43_RS08430 or DH43_RS07825) or (DH43_RS08430 or DH43_RS09225).
- Acetyl-CoA + Hexanoyl-CoA (n-C6:0CoA) ⇌ 3-Oxooctanoyl-CoA + CoA in the cytosol. acetyl-CoA C-acyltransferase (hexanoyl-CoA) (r) (EC 2.3.1.16), encoded by DH43_RS09225 or DH43_RS08430 or DH43_RS07825.
- Acetyl-CoA + Octanoyl-CoA (n-C8:0CoA) ⇌ 3-Oxodecanoyl-CoA + CoA in the cytosol. acetyl-CoA C-acyltransferase (octanoyl-CoA) (r) (EC 2.3.1.16), encoded by DH43_RS07825 or DH43_RS09225 or DH43_RS08430.
- Acetyl-CoA + Decanoyl-CoA (n-C10:0CoA) ⇌ 3-Oxododecanoyl-CoA + CoA in the cytosol. acetyl-CoA C-acyltransferase (decanoyl-CoA) (r) (EC 2.3.1.16), encoded by DH43_RS08430 or DH43_RS09225 or DH43_RS07825.
- Acetyl-CoA + Dodecanoyl-CoA (n-C12:0CoA) ⇌ 3-Oxotetradecanoyl-CoA + CoA in the cytosol. acetyl-CoA C-acyltransferase (dodecanoyl-CoA) (r) (EC 2.3.1.16), encoded by DH43_RS07825 or DH43_RS09225 or DH43_RS08430.
- Acetyl-CoA + Tetradecanoyl-CoA (n-C14:0CoA) ⇌ 3-oxopalmitoyl-CoA(4-) + CoA in the cytosol. acetyl-CoA C-acyltransferase (tetradecanoyl-CoA) (r) (EC 2.3.1.16), encoded by DH43_RS07825 or DH43_RS09225 or DH43_RS08430.
- Acetyl-CoA + ATP + Bicarbonate → ADP + H+ + Malonyl-CoA + phosphate in the cytosol. Acetyl Coenzyme A Carboxylase (EC 6.4.1.2), encoded by DH43_RS13820 or DH43_RS13825.
- acyl carrier protein + Malonyl-CoA ⇌ CoA + Malonyl-[acyl-carrier protein] in the cytosol. Malonyl Coenzyme A-Acp Transacylase (EC 2.3.1.85), encoded by DH43_RS11980.
- acyl carrier protein + Acetyl-CoA ⇌ Acetyl-ACP + CoA in the cytosol. Acetyl Coenzyme A Acp Transacylase (EC 2.3.1.38), encoded by DH43_RS10775 and DH43_RS10770.

Genes: DH43_RS09225, DH43_RS08430, DH43_RS07825, DH43_RS13820, DH43_RS13825, DH43_RS10775, DH43_RS10770, DH43_RS11980